One subsystem of Male whole body metabolic reconstruction, Harvetta. (Digital-Metabolic-Twin-Centre/gpuGEM), a genome-scale metabolic model of Homo sapiens: 280 reactions and 100 genes (part 37 of 58).

172. ATP Synthase (Four Protons for One ATP), EC 3.6.3.14
   ADP [mitochondrion] + Phosphate [mitochondrion] + 4 Hydrogen Ion [compartment i] → Water [mitochondrion] + 3 Hydrogen Ion [mitochondrion] + Adenosine triphosphate [mitochondrion]
   Genes: ((ATP5F1D and ATP5F1A and ATP5F1B and ATP5F1C and ATP5F1E) or (ATP5F1A and ATP5F1D and ATP5F1E and ATP5F1B and ATP5F1C) or (ATP5F1D and ATP5F1C and ATP5F1A and ATP5F1E and ATP5F1B) or (ATP5F1A and ATP5F1D and ATP5F1B and ATP5F1C and ATP5F1E) or (ATP5F1D and ATP5F1A and ATP5F1E and ATP5F1B and ATP5F1C) or (ATP5F1D and ATP5F1A and ATP5F1B and ATP5F1C and ATP5F1E) or (ATP5F1D and ATP5F1A and ATP5F1E and ATP5F1B and ATP5F1C) or (ATP5F1D and ATP5F1A and ATP5F1C and ATP5F1B and ATP5F1E) or (ATP5F1A and ATP5F1C and ATP5F1D and ATP5F1B and ATP5F1E) or (ATP5F1D and ATP5F1A and ATP5F1B and ATP5F1C and ATP5F1E) or (ATP5F1D and ATP5F1E and ATP5F1B and ATP5F1C and ATP5F1A) or (ATP5F1D and ATP5F1B and ATP5F1C and ATP5F1A and ATP5F1E) or (ATP5F1D and ATP5F1C and ATP5F1B and ATP5F1A and ATP5F1E) or (ATP5F1C and ATP5F1D and ATP5F1E and ATP5F1B and ATP5F1A) or (ATP5F1D and ATP5F1A and ATP5F1C and ATP5F1E and ATP5F1B) or (ATP5F1D and ATP5F1A and ATP5F1E and ATP5F1B and ATP5F1C) or (ATP5F1D and ATP5F1C and ATP5F1A and ATP5F1B and ATP5F1E) or (ATP5F1D and ATP5F1B and ATP5F1C and ATP5F1A and ATP5F1E) or (ATP5F1C and ATP5F1D and ATP5F1B and ATP5F1A and ATP5F1E) or (ATP5F1D and ATP5F1E and ATP5F1B and ATP5F1C and ATP5F1A) or (ATP5F1C and ATP5F1D and ATP5F1A and ATP5F1B and ATP5F1E) or (ATP5F1D and ATP5F1C and ATP5F1E and ATP5F1B and ATP5F1A) or (ATP5F1A and ATP5F1C and ATP5F1D and ATP5F1E and ATP5F1B) or (ATP5F1C and ATP5F1D and ATP5F1A and ATP5F1E and ATP5F1B)) and ((ATP5MG and NSF and ATP5PD and ATP5MF and ATP5PF and ATP5MC1 and ATP5ME and ATP5PB) or (ATP5MC3 and NSF and ATP5PB and ATP5PD and ATP5ME and ATP5MG and ATP5MF and ATP5PF) or (NSF and ATP5PB and ATP5PD and ATP5ME and ATP5MG and ATP5MC2 and ATP5MF and ATP5PF) or (ATP5MG and NSF and ATP5PD and ATP5PF and ATP5MF and ATP5MC3 and ATP5ME and ATP5PB) or (NSF and ATP5PB and ATP5PD and ATP5MC1 and ATP5ME and ATP5MG and ATP5MF and ATP5PF) or (ATP5MC3 and NSF and ATP5MF and ATP5PB and ATP5PD and ATP5ME and ATP5MG and ATP5PF) or (ATP5MG and NSF and ATP5PD and ATP5MF and ATP5PF and ATP5PB and ATP5MC3 and ATP5ME) or (ATP5MC3 and ATP5MG and NSF and ATP5PD and ATP5PB and ATP5MF and ATP5PF and ATP5ME) or (ATP5MG and NSF and ATP5PD and ATP5PB and ATP5PF and ATP5MF and ATP5MC3 and ATP5ME) or (NSF and ATP5MF and ATP5PD and ATP5PF and ATP5MC1 and ATP5ME and ATP5PB and ATP5MG) or (ATP5MG and ATP5MC2 and NSF and ATP5PD and ATP5PF and ATP5MF and ATP5ME and ATP5PB) or (ATP5MG and NSF and ATP5PD and ATP5MF and ATP5PB and ATP5PF and ATP5MC3 and ATP5ME) or (ATP5MG and NSF and ATP5MC1 and ATP5MF and ATP5PB and ATP5PD and ATP5PF and ATP5ME) or (ATP5MG and NSF and ATP5PD and ATP5MF and ATP5MC3 and ATP5PF and ATP5ME and ATP5PB) or (NSF and ATP5PD and ATP5ME and ATP5PB and ATP5MG and ATP5MF and ATP5PF and ATP5MC3) or (NSF and ATP5MF and ATP5PB and ATP5PD and ATP5MC1 and ATP5ME and ATP5MG and ATP5PF) or (ATP5MG and NSF and ATP5MC1 and ATP5PD and ATP5MF and ATP5PF and ATP5ME and ATP5PB) or (NSF and ATP5PD and ATP5ME and ATP5PB and ATP5MG and ATP5PF and ATP5MC3 and ATP5MF) or (NSF and ATP5MF and ATP5PD and ATP5ME and ATP5PB and ATP5MG and ATP5MC3 and ATP5PF) or (ATP5MG and ATP5MC2 and NSF and ATP5PD and ATP5MF and ATP5PB and ATP5PF and ATP5ME) or (NSF and ATP5PD and ATP5PF and ATP5ME and ATP5PB and ATP5MG and ATP5MC3 and ATP5MF) or (NSF and ATP5PF and ATP5PB and ATP5PD and ATP5ME and ATP5MG and ATP5MC2 and ATP5MF) or (ATP5MG and ATP5MC2 and NSF and ATP5PD and ATP5MF and ATP5PF and ATP5ME and ATP5PB) or (ATP5MC3 and NSF and ATP5PB and ATP5PD and ATP5ME and ATP5MG and ATP5MF and ATP5PF) or (ATP5MG and NSF and ATP5PD and ATP5PB and ATP5PF and ATP5MF and ATP5MC3 and ATP5ME) or (NSF and ATP5MF and ATP5PB and ATP5PD and ATP5ME and ATP5MG and ATP5MC2 and ATP5PF) or (NSF and ATP5PD and ATP5MC1 and ATP5ME and ATP5PB and ATP5MG and ATP5MF and ATP5PF) or (ATP5MC3 and ATP5MG and NSF and ATP5PD and ATP5MF and ATP5PB and ATP5PF and ATP5ME) or (ATP5MG and NSF and ATP5MC1 and ATP5MF and ATP5PD and ATP5PF and ATP5ME and ATP5PB) or (NSF and ATP5PB and ATP5PF and ATP5PD and ATP5MC1 and ATP5ME and ATP5MG and ATP5MF) or (NSF and ATP5MF and ATP5PB and ATP5PD and ATP5ME and ATP5MC3 and ATP5MG and ATP5PF) or (ATP5MG and ATP5MC2 and NSF and ATP5PD and ATP5MF and ATP5PB and ATP5PF and ATP5ME) or (ATP5MG and NSF and ATP5MC1 and ATP5PB and ATP5PD and ATP5MF and ATP5PF and ATP5ME) or (ATP5MG and NSF and ATP5PD and ATP5MC2 and ATP5PB and ATP5PF and ATP5MF and ATP5ME) or (ATP5MG and NSF and ATP5MC1 and ATP5PD and ATP5MF and ATP5PF and ATP5ME and ATP5PB) or (NSF and ATP5PD and ATP5ME and ATP5MC3 and ATP5PB and ATP5MG and ATP5MF and ATP5PF) or (ATP5MC2 and NSF and ATP5MF and ATP5PB and ATP5PD and ATP5ME and ATP5MG and ATP5PF) or (NSF and ATP5MF and ATP5PB and ATP5PD and ATP5ME and ATP5MG and ATP5MC3 and ATP5PF) or (ATP5MC3 and ATP5MG and NSF and ATP5PD and ATP5MF and ATP5PF and ATP5PB and ATP5ME) or (NSF and ATP5PB and ATP5PD and ATP5PF and ATP5ME and ATP5MG and ATP5MC3 and ATP5MF) or (ATP5MG and NSF and ATP5PD and ATP5PF and ATP5PB and ATP5MF and ATP5MC3 and ATP5ME) or (NSF and ATP5PB and ATP5PF and ATP5PD and ATP5ME and ATP5MC3 and ATP5MG and ATP5MF) or (NSF and ATP5PB and ATP5PD and ATP5ME and ATP5MC3 and ATP5MG and ATP5MF and ATP5PF) or (NSF and ATP5PF and ATP5PD and ATP5MC1 and ATP5ME and ATP5PB and ATP5MG and ATP5MF) or (ATP5MG and NSF and ATP5MC1 and ATP5PD and ATP5PB and ATP5PF and ATP5MF and ATP5ME) or (ATP5MG and NSF and ATP5PD and ATP5PB and ATP5PF and ATP5MF and ATP5MC1 and ATP5ME) or (ATP5MC3 and NSF and ATP5PB and ATP5PD and ATP5ME and ATP5MG and ATP5MF and ATP5PF) or (ATP5MG and NSF and ATP5PD and ATP5MF and ATP5PF and ATP5MC1 and ATP5ME and ATP5PB) or (ATP5MG and NSF and ATP5MC1 and ATP5PD and ATP5MF and ATP5PF and ATP5PB and ATP5ME) or (ATP5MG and NSF and ATP5PD and ATP5MF and ATP5PF and ATP5ME and ATP5MC3 and ATP5PB) or (ATP5MG and ATP5MC2 and NSF and ATP5PD and ATP5PB and ATP5PF and ATP5MF and ATP5ME) or (ATP5MG and ATP5MC2 and NSF and ATP5PD and ATP5PF and ATP5MF and ATP5PB and ATP5ME) or (ATP5MG and NSF and ATP5MC1 and ATP5PF and ATP5PB and ATP5PD and ATP5MF and ATP5ME) or (ATP5MG and NSF and ATP5MC1 and ATP5PD and ATP5PB and ATP5PF and ATP5MF and ATP5ME) or (ATP5MG and NSF and ATP5PD and ATP5MF and ATP5MC2 and ATP5PB and ATP5PF and ATP5ME) or (NSF and ATP5PB and ATP5PD and ATP5ME and ATP5MG and ATP5MF and ATP5PF and ATP5MC3) or (ATP5MG and NSF and ATP5MC1 and ATP5MF and ATP5PB and ATP5PD and ATP5PF and ATP5ME) or (ATP5MG and NSF and ATP5PD and ATP5PB and ATP5PF and ATP5MF and ATP5ME and ATP5MC3) or (ATP5MG and NSF and ATP5PD and ATP5MF and ATP5PF and ATP5PB and ATP5MC1 and ATP5ME) or (NSF and ATP5PB and ATP5PD and ATP5PF and ATP5ME and ATP5MG and ATP5MC2 and ATP5MF) or (ATP5MC3 and NSF and ATP5PB and ATP5PD and ATP5ME and ATP5MG and ATP5PF and ATP5MF) or (NSF and ATP5PD and ATP5ME and ATP5PB and ATP5MG and ATP5MC2 and ATP5MF and ATP5PF) or (ATP5MG and ATP5MC2 and NSF and ATP5PD and ATP5MF and ATP5PB and ATP5PF and ATP5ME) or (ATP5MC2 and NSF and ATP5MF and ATP5PD and ATP5ME and ATP5PB and ATP5MG and ATP5PF) or (ATP5MG and NSF and ATP5PD and ATP5MF and ATP5MC2 and ATP5PB and ATP5PF and ATP5ME) or (ATP5MG and NSF and ATP5PD and ATP5PB and ATP5MF and ATP5PF and ATP5MC1 and ATP5ME) or (ATP5MC3 and ATP5MG and NSF and ATP5PD and ATP5PB and ATP5MF and ATP5PF and ATP5ME) or (NSF and ATP5PF and ATP5PB and ATP5PD and ATP5ME and ATP5MG and ATP5MF and ATP5MC3) or (ATP5MC3 and NSF and ATP5PD and ATP5ME and ATP5PB and ATP5MG and ATP5MF and ATP5PF) or (ATP5MC2 and NSF and ATP5PB and ATP5PD and ATP5ME and ATP5MG and ATP5PF and ATP5MF) or (ATP5MG and NSF and ATP5PD and ATP5MF and ATP5PB and ATP5PF and ATP5MC1 and ATP5ME) or (NSF and ATP5PD and ATP5MC1 and ATP5ME and ATP5PB and ATP5MG and ATP5PF and ATP5MF) or (ATP5MC3 and NSF and ATP5MF and ATP5PB and ATP5PD and ATP5ME and ATP5MG and ATP5PF) or (ATP5MC2 and NSF and ATP5PB and ATP5PD and ATP5ME and ATP5MG and ATP5MF and ATP5PF) or (NSF and ATP5PB and ATP5PD and ATP5ME and ATP5MG and ATP5MF and ATP5PF and ATP5MC3) or (ATP5MG and NSF and ATP5PD and ATP5MF and ATP5PB and ATP5PF and ATP5ME and ATP5MC3) or (ATP5MC3 and NSF and ATP5PF and ATP5PD and ATP5ME and ATP5PB and ATP5MG and ATP5MF) or (ATP5MG and NSF and ATP5PD and ATP5PB and ATP5MF and ATP5PF and ATP5MC1 and ATP5ME) or (ATP5MG and NSF and ATP5PD and ATP5PF and ATP5MF and ATP5MC2 and ATP5PB and ATP5ME) or (ATP5MG and NSF and ATP5MC1 and ATP5PD and ATP5MF and ATP5PF and ATP5ME and ATP5PB) or (NSF and ATP5PB and ATP5PD and ATP5ME and ATP5MG and ATP5MC2 and ATP5MF and ATP5PF) or (NSF and ATP5MF and ATP5PF and ATP5PB and ATP5PD and ATP5MC1 and ATP5ME and ATP5MG) or (NSF and ATP5PF and ATP5PD and ATP5ME and ATP5PB and ATP5MG and ATP5MF and ATP5MC3) or (ATP5MC3 and NSF and ATP5MF and ATP5PB and ATP5PD and ATP5ME and ATP5MG and ATP5PF) or (ATP5MG and ATP5MC2 and NSF and ATP5PD and ATP5PF and ATP5MF and ATP5ME and ATP5PB) or (NSF and ATP5MF and ATP5PD and ATP5ME and ATP5PB and ATP5MG and ATP5PF and ATP5MC3) or (ATP5MG and NSF and ATP5PD and ATP5MF and ATP5PB and ATP5PF and ATP5MC3 and ATP5ME) or (ATP5MG and NSF and ATP5PD and ATP5MF and ATP5PB and ATP5PF and ATP5MC1 and ATP5ME) or (ATP5MG and ATP5MC2 and NSF and ATP5PD and ATP5PB and ATP5MF and ATP5PF and ATP5ME) or (ATP5MC3 and ATP5MG and NSF and ATP5PD and ATP5MF and ATP5PB and ATP5PF and ATP5ME) or (ATP5MG and NSF and ATP5PD and ATP5PF and ATP5MF and ATP5ME and ATP5MC3 and ATP5PB) or (ATP5MC2 and NSF and ATP5PD and ATP5PF and ATP5ME and ATP5PB and ATP5MG and ATP5MF) or (ATP5MC2 and NSF and ATP5MF and ATP5PB and ATP5PF and ATP5PD and ATP5ME and ATP5MG) or (ATP5MC3 and NSF and ATP5PD and ATP5ME and ATP5PB and ATP5MG and ATP5PF and ATP5MF) or (NSF and ATP5PF and ATP5PB and ATP5PD and ATP5ME and ATP5MC3 and ATP5MG and ATP5MF) or (NSF and ATP5PF and ATP5PD and ATP5ME and ATP5MC3 and ATP5PB and ATP5MG and ATP5MF) or (ATP5MG and NSF and ATP5PD and ATP5MF and ATP5MC3 and ATP5PF and ATP5ME and ATP5PB) or (ATP5MG and NSF and ATP5MC1 and ATP5PF and ATP5PD and ATP5MF and ATP5ME and ATP5PB) or (ATP5MG and NSF and ATP5PD and ATP5PB and ATP5MF and ATP5MC1 and ATP5PF and ATP5ME) or (ATP5MG and NSF and ATP5PD and ATP5PF and ATP5MF and ATP5ME and ATP5MC3 and ATP5PB) or (ATP5MC3 and ATP5MG and NSF and ATP5PD and ATP5MF and ATP5PB and ATP5PF and ATP5ME) or (ATP5MG and NSF and ATP5MC1 and ATP5PB and ATP5PD and ATP5MF and ATP5PF and ATP5ME) or (ATP5MG and NSF and ATP5PD and ATP5MF and ATP5PB and ATP5MC1 and ATP5PF and ATP5ME) or (NSF and ATP5MF and ATP5PD and ATP5ME and ATP5PB and ATP5MG and ATP5PF and ATP5MC3) or (NSF and ATP5PB and ATP5PD and ATP5ME and ATP5MG and ATP5MC3 and ATP5MF and ATP5PF) or (ATP5MG and ATP5MC2 and NSF and ATP5PD and ATP5MF and ATP5PF and ATP5ME and ATP5PB) or (ATP5MG and NSF and ATP5PD and ATP5PB and ATP5PF and ATP5MF and ATP5ME and ATP5MC3) or (ATP5MC3 and NSF and ATP5MF and ATP5PF and ATP5PD and ATP5ME and ATP5PB and ATP5MG) or (NSF and ATP5PB and ATP5PF and ATP5PD and ATP5ME and ATP5MG and ATP5MC3 and ATP5MF) or (ATP5MG and NSF and ATP5PD and ATP5MF and ATP5PF and ATP5MC3 and ATP5ME and ATP5PB) or (ATP5MC3 and ATP5MG and NSF and ATP5PD and ATP5PB and ATP5MF and ATP5PF and ATP5ME) or (ATP5MG and NSF and ATP5MC1 and ATP5PD and ATP5PF and ATP5MF and ATP5ME and ATP5PB) or (NSF and ATP5MF and ATP5PB and ATP5PD and ATP5ME and ATP5MG and ATP5MC3 and ATP5PF) or (ATP5MG and NSF and ATP5PD and ATP5PB and ATP5MF and ATP5MC3 and ATP5PF and ATP5ME) or (ATP5MG and NSF and ATP5PD and ATP5MF and ATP5PF and ATP5MC3 and ATP5ME and ATP5PB) or (ATP5MG and NSF and ATP5MC1 and ATP5PF and ATP5MF and ATP5PD and ATP5ME and ATP5PB) or (ATP5MC2 and NSF and ATP5PB and ATP5PD and ATP5ME and ATP5MG and ATP5MF and ATP5PF) or (ATP5MG and ATP5MC2 and NSF and ATP5PD and ATP5MF and ATP5PB and ATP5PF and ATP5ME) or (NSF and ATP5PB and ATP5PD and ATP5ME and ATP5MG and ATP5MC2 and ATP5MF and ATP5PF) or (NSF and ATP5PB and ATP5PD and ATP5ME and ATP5MC3 and ATP5MG and ATP5PF and ATP5MF) or (ATP5MG and NSF and ATP5PD and ATP5MF and ATP5PF and ATP5MC1 and ATP5ME and ATP5PB) or (ATP5MG and NSF and ATP5PD and ATP5MF and ATP5PF and ATP5ME and ATP5MC3 and ATP5PB) or (ATP5MG and NSF and ATP5PD and ATP5MF and ATP5MC2 and ATP5PB and ATP5PF and ATP5ME) or (NSF and ATP5PB and ATP5PD and ATP5ME and ATP5MC3 and ATP5MG and ATP5MF and ATP5PF) or (ATP5MG and NSF and ATP5PD and ATP5PB and ATP5PF and ATP5MF and ATP5ME and ATP5MC3) or (ATP5MG and NSF and ATP5MC1 and ATP5PD and ATP5MF and ATP5PB and ATP5PF and ATP5ME) or (ATP5MG and NSF and ATP5PD and ATP5MF and ATP5PF and ATP5ME and ATP5MC3 and ATP5PB) or (ATP5MG and NSF and ATP5PD and ATP5MF and ATP5PB and ATP5MC2 and ATP5PF and ATP5ME) or (NSF and ATP5PD and ATP5MC1 and ATP5ME and ATP5PB and ATP5MG and ATP5MF and ATP5PF) or (ATP5MG and ATP5MC2 and NSF and ATP5PD and ATP5PB and ATP5MF and ATP5PF and ATP5ME) or (ATP5MC3 and NSF and ATP5PB and ATP5PD and ATP5PF and ATP5ME and ATP5MG and ATP5MF) or (NSF and ATP5MF and ATP5PB and ATP5PD and ATP5ME and ATP5MC3 and ATP5MG and ATP5PF) or (NSF and ATP5PD and ATP5MC1 and ATP5ME and ATP5PB and ATP5MG and ATP5MF and ATP5PF) or (NSF and ATP5MF and ATP5PB and ATP5PD and ATP5MC1 and ATP5ME and ATP5MG and ATP5PF) or (ATP5MG and NSF and ATP5MC1 and ATP5PD and ATP5MF and ATP5PB and ATP5PF and ATP5ME) or (ATP5MG and NSF and ATP5MC1 and ATP5PD and ATP5PB and ATP5PF and ATP5MF and ATP5ME) or (ATP5MC3 and NSF and ATP5MF and ATP5PF and ATP5PB and ATP5PD and ATP5ME and ATP5MG) or (ATP5MG and NSF and ATP5PD and ATP5MF and ATP5PF and ATP5ME and ATP5MC3 and ATP5PB) or (ATP5MG and NSF and ATP5MC1 and ATP5PD and ATP5PB and ATP5MF and ATP5PF and ATP5ME) or (ATP5MG and NSF and ATP5PD and ATP5PB and ATP5MF and ATP5PF and ATP5MC1 and ATP5ME) or (ATP5MC3 and ATP5MG and NSF and ATP5PD and ATP5MF and ATP5PB and ATP5PF and ATP5ME) or (ATP5MG and NSF and ATP5PD and ATP5PB and ATP5MF and ATP5PF and ATP5ME and ATP5MC3) or (NSF and ATP5PB and ATP5PF and ATP5PD and ATP5ME and ATP5MG and ATP5MC2 and ATP5MF) or (ATP5MC3 and NSF and ATP5PB and ATP5PD and ATP5PF and ATP5ME and ATP5MG and ATP5MF) or (ATP5MC2 and NSF and ATP5MF and ATP5PF and ATP5PB and ATP5PD and ATP5ME and ATP5MG) or (ATP5MG and ATP5MC2 and NSF and ATP5PD and ATP5PF and ATP5MF and ATP5ME and ATP5PB) or (NSF and ATP5MF and ATP5PB and ATP5PD and ATP5ME and ATP5MC3 and ATP5MG and ATP5PF) or (ATP5MG and NSF and ATP5PD and ATP5PB and ATP5MF and ATP5PF and ATP5MC1 and ATP5ME) or (ATP5MC2 and NSF and ATP5PB and ATP5PD and ATP5ME and ATP5MG and ATP5PF and ATP5MF) or (ATP5MG and NSF and ATP5PD and ATP5MF and ATP5PB and ATP5PF and ATP5MC1 and ATP5ME) or (ATP5MG and NSF and ATP5MC1 and ATP5PD and ATP5MF and ATP5PB and ATP5PF and ATP5ME) or (ATP5MG and NSF and ATP5PD and ATP5MF and ATP5MC2 and ATP5PF and ATP5ME and ATP5PB) or (ATP5MC3 and NSF and ATP5PB and ATP5PD and ATP5ME and ATP5MG and ATP5PF and ATP5MF) or (ATP5MG and NSF and ATP5PD and ATP5MF and ATP5MC2 and ATP5PF and ATP5ME and ATP5PB) or (NSF and ATP5PB and ATP5PD and ATP5MC1 and ATP5ME and ATP5MG and ATP5MF and ATP5PF) or (ATP5MG and NSF and ATP5PD and ATP5MF and ATP5PB and ATP5PF and ATP5ME and ATP5MC3) or (ATP5MG and NSF and ATP5PD and ATP5MF and ATP5MC2 and ATP5PB and ATP5PF and ATP5ME) or (NSF and ATP5PD and ATP5PF and ATP5ME and ATP5PB and ATP5MG and ATP5MC2 and ATP5MF) or (ATP5MG and ATP5MC2 and NSF and ATP5PD and ATP5PB and ATP5PF and ATP5MF and ATP5ME) or (ATP5MG and NSF and ATP5PD and ATP5PB and ATP5PF and ATP5MF and ATP5ME and ATP5MC3) or (ATP5MG and NSF and ATP5PD and ATP5MF and ATP5MC3 and ATP5PF and ATP5ME and ATP5PB) or (ATP5MG and ATP5MC2 and NSF and ATP5PD and ATP5PF and ATP5PB and ATP5MF and ATP5ME) or (NSF and ATP5PB and ATP5PD and ATP5ME and ATP5MG and ATP5PF and ATP5MC3 and ATP5MF) or (ATP5MG and NSF and ATP5PD and ATP5PF and ATP5MF and ATP5PB and ATP5ME and ATP5MC3) or (NSF and ATP5PD and ATP5ME and ATP5PB and ATP5MG and ATP5MC3 and ATP5MF and ATP5PF) or (NSF and ATP5PD and ATP5MC1 and ATP5ME and ATP5PB and ATP5MG and ATP5PF and ATP5MF) or (ATP5MG and NSF and ATP5PD and ATP5PB and ATP5PF and ATP5MF and ATP5ME and ATP5MC3) or (ATP5MG and NSF and ATP5PD and ATP5PB and ATP5MC2 and ATP5PF and ATP5MF and ATP5ME) or (ATP5MC3 and NSF and ATP5PD and ATP5ME and ATP5PB and ATP5MG and ATP5MF and ATP5PF) or (ATP5MG and NSF and ATP5MC1 and ATP5PB and ATP5PD and ATP5PF and ATP5MF and ATP5ME) or (ATP5MC2 and NSF and ATP5PF and ATP5PB and ATP5PD and ATP5ME and ATP5MG and ATP5MF) or (ATP5MG and NSF and ATP5PD and ATP5PF and ATP5MF and ATP5MC3 and ATP5ME and ATP5PB) or (NSF and ATP5PB and ATP5PD and ATP5MC1 and ATP5ME and ATP5MG and ATP5PF and ATP5MF) or (ATP5MC3 and NSF and ATP5MF and ATP5PB and ATP5PF and ATP5PD and ATP5ME and ATP5MG) or (ATP5MG and NSF and ATP5PD and ATP5PB and ATP5PF and ATP5MF and ATP5MC3 and ATP5ME) or (ATP5MG and NSF and ATP5MC1 and ATP5PD and ATP5MF and ATP5PF and ATP5ME and ATP5PB) or (NSF and ATP5MF and ATP5PB and ATP5PD and ATP5ME and ATP5MG and ATP5MC2 and ATP5PF) or (ATP5MG and NSF and ATP5PD and ATP5PB and ATP5MF and ATP5MC2 and ATP5PF and ATP5ME) or (ATP5MG and NSF and ATP5PD and ATP5MF and ATP5PB and ATP5PF and ATP5MC1 and ATP5ME) or (ATP5MG and ATP5MC2 and NSF and ATP5PD and ATP5MF and ATP5PF and ATP5ME and ATP5PB) or (ATP5MG and NSF and ATP5MC1 and ATP5MF and ATP5PD and ATP5PF and ATP5ME and ATP5PB) or (NSF and ATP5PF and ATP5PD and ATP5ME and ATP5PB and ATP5MG and ATP5MC2 and ATP5MF)or (ATP5MG and NSF and ATP5PD and ATP5MF and ATP5MC2 and ATP5PB and ATP5PF and ATP5ME) or (ATP5MC3 and ATP5MG and NSF and ATP5PD and ATP5PB and ATP5PF and ATP5MF and ATP5ME) or (ATP5MG and NSF and ATP5MC1 and ATP5PB and ATP5PF and ATP5PD and ATP5MF and ATP5ME) or (ATP5MG and NSF and ATP5PD and ATP5MF and ATP5MC1 and ATP5PF and ATP5ME and ATP5PB) or (ATP5MC3 and ATP5MG and NSF and ATP5PD and ATP5MF and ATP5PF and ATP5ME and ATP5PB) or (NSF and ATP5PB and ATP5PD and ATP5ME and ATP5MG and ATP5MC2 and ATP5MF and ATP5PF) or (ATP5MC3 and ATP5MG and NSF and ATP5PD and ATP5PF and ATP5MF and ATP5ME and ATP5PB) or (ATP5MG and NSF and ATP5PD and ATP5MF and ATP5MC3 and ATP5PF and ATP5ME and ATP5PB) or (ATP5MG and NSF and ATP5PD and ATP5PB and ATP5MF and ATP5MC3 and ATP5PF and ATP5ME) or (ATP5MG and NSF and ATP5PD and ATP5PF and ATP5MF and ATP5ME and ATP5MC3 and ATP5PB) or (ATP5MG and NSF and ATP5PD and ATP5MF and ATP5PB and ATP5PF and ATP5ME and ATP5MC3) or (NSF and ATP5PB and ATP5PD and ATP5ME and ATP5MG and ATP5MF and ATP5PF and ATP5MC3) or (NSF and ATP5MF and ATP5PB and ATP5PD and ATP5PF and ATP5ME and ATP5MG and ATP5MC2) or (ATP5MG and NSF and ATP5MC1 and ATP5PD and ATP5MF and ATP5PF and ATP5ME and ATP5PB) or (NSF and ATP5PB and ATP5PD and ATP5PF and ATP5MC1 and ATP5ME and ATP5MG and ATP5MF) or (ATP5MG and NSF and ATP5MC1 and ATP5PD and ATP5PB and ATP5MF and ATP5PF and ATP5ME) or (ATP5MG and NSF and ATP5PD and ATP5MF and ATP5PF and ATP5MC2 and ATP5ME and ATP5PB) or (ATP5MG and NSF and ATP5MC1 and ATP5PD and ATP5PB and ATP5MF and ATP5PF and ATP5ME) or (NSF and ATP5PB and ATP5PD and ATP5PF and ATP5ME and ATP5MC3 and ATP5MG and ATP5MF) or (NSF and ATP5PD and ATP5ME and ATP5MC3 and ATP5PB and ATP5MG and ATP5MF and ATP5PF) or (ATP5MG and NSF and ATP5MC1 and ATP5PD and ATP5MF and ATP5PF and ATP5ME and ATP5PB) or (NSF and ATP5PB and ATP5PF and ATP5PD and ATP5ME and ATP5MG and ATP5MF and ATP5MC3) or (ATP5MG and NSF and ATP5PD and ATP5MC2 and ATP5PB and ATP5MF and ATP5PF and ATP5ME) or (NSF and ATP5PD and ATP5ME and ATP5MC3 and ATP5PB and ATP5MG and ATP5PF and ATP5MF) or (ATP5MG and NSF and ATP5PD and ATP5MF and ATP5PB and ATP5MC3 and ATP5PF and ATP5ME) or (ATP5MC3 and ATP5MG and NSF and ATP5PD and ATP5MF and ATP5PB and ATP5PF and ATP5ME) or (ATP5MG and NSF and ATP5PD and ATP5PB and ATP5MF and ATP5MC3 and ATP5PF and ATP5ME) or (ATP5MC2 and NSF and ATP5MF and ATP5PD and ATP5PF and ATP5ME and ATP5PB and ATP5MG) or (ATP5MG and NSF and ATP5PD and ATP5MF and ATP5PB and ATP5MC3 and ATP5PF and ATP5ME) or (NSF and ATP5PB and ATP5PD and ATP5ME and ATP5MC3 and ATP5MG and ATP5MF and ATP5PF) or (ATP5MC3 and ATP5MG and NSF and ATP5PD and ATP5MF and ATP5PB and ATP5PF and ATP5ME) or (ATP5MG and NSF and ATP5PD and ATP5MF and ATP5PF and ATP5MC1 and ATP5ME and ATP5PB) or (ATP5MG and NSF and ATP5PD and ATP5MF and ATP5PB and ATP5PF and ATP5MC1 and ATP5ME)or (NSF and ATP5PB and ATP5PD and ATP5MC1 and ATP5ME and ATP5MG and ATP5PF and ATP5MF) or (ATP5MG and NSF and ATP5PD and ATP5MF and ATP5PB and ATP5PF and ATP5MC1 and ATP5ME) or (ATP5MG and ATP5MC2 and NSF and ATP5PD and ATP5MF and ATP5PF and ATP5ME and ATP5PB) or (ATP5MG and NSF and ATP5PD and ATP5MF and ATP5MC3 and ATP5PF and ATP5ME and ATP5PB) or (ATP5MG and NSF and ATP5PD and ATP5MF and ATP5PB and ATP5MC2 and ATP5PF and ATP5ME) or (ATP5MG and NSF and ATP5PD and ATP5MF and ATP5MC2 and ATP5PF and ATP5ME and ATP5PB) or (ATP5MG and NSF and ATP5PD and ATP5PB and ATP5PF and ATP5MF and ATP5MC3 and ATP5ME) or (ATP5MG and ATP5MC2 and NSF and ATP5PD and ATP5PB and ATP5PF and ATP5MF and ATP5ME) or (ATP5MC3 and ATP5MG and NSF and ATP5PD and ATP5MF and ATP5PB and ATP5PF and ATP5ME) or (ATP5MC3 and NSF and ATP5PF and ATP5PB and ATP5PD and ATP5ME and ATP5MG and ATP5MF) or (NSF and ATP5PD and ATP5ME and ATP5MC3 and ATP5PB and ATP5MG and ATP5MF and ATP5PF) or (ATP5MC2 and NSF and ATP5PB and ATP5PF and ATP5PD and ATP5ME and ATP5MG and ATP5MF)or (ATP5MG and NSF and ATP5MC1 and ATP5MF and ATP5PD and ATP5PF and ATP5ME and ATP5PB) or (ATP5MC3 and NSF and ATP5MF and ATP5PB and ATP5PD and ATP5ME and ATP5MG and ATP5PF) or (NSF and ATP5MF and ATP5PB and ATP5PD and ATP5ME and ATP5MG and ATP5MC2 and ATP5PF) or (ATP5MG and NSF and ATP5MC1 and ATP5MF and ATP5PB and ATP5PD and ATP5PF and ATP5ME) or (ATP5MG and NSF and ATP5MC1 and ATP5MF and ATP5PB and ATP5PD and ATP5PF and ATP5ME) or (ATP5MG and NSF and ATP5MC1 and ATP5PD and ATP5MF and ATP5PB and ATP5PF and ATP5ME) or (ATP5MC3 and NSF and ATP5MF and ATP5PD and ATP5ME and ATP5PB and ATP5MG and ATP5PF) or (ATP5MC2 and NSF and ATP5PB and ATP5PF and ATP5PD and ATP5ME and ATP5MG and ATP5MF) or (ATP5MC3 and NSF and ATP5PB and ATP5PD and ATP5ME and ATP5MG and ATP5MF and ATP5PF) or (NSF and ATP5PD and ATP5MC1 and ATP5ME and ATP5PB and ATP5MG and ATP5MF and ATP5PF) or (ATP5MG and NSF and ATP5MC1 and ATP5PB and ATP5PD and ATP5MF and ATP5PF and ATP5ME) or (NSF and ATP5PB and ATP5PD and ATP5ME and ATP5MG and ATP5MC2 and ATP5PF and ATP5MF) or (NSF and ATP5PD and ATP5ME and ATP5MC3 and ATP5PB and ATP5MG and ATP5PF and ATP5MF) or (ATP5MC2 and NSF and ATP5PB and ATP5PD and ATP5ME and ATP5MG and ATP5MF and ATP5PF) or (NSF and ATP5MF and ATP5PF and ATP5PB and ATP5PD and ATP5ME and ATP5MG and ATP5MC2) or (NSF and ATP5PB and ATP5PD and ATP5MC1 and ATP5ME and ATP5MG and ATP5MF and ATP5PF) or (NSF and ATP5PB and ATP5PD and ATP5ME and ATP5MG and ATP5MF and ATP5PF and ATP5MC3) or (NSF and ATP5PF and ATP5PD and ATP5MC1 and ATP5ME and ATP5PB and ATP5MG and ATP5MF) or (ATP5MG and NSF and ATP5MC1 and ATP5PD and ATP5PF and ATP5MF and ATP5ME and ATP5PB) or (ATP5MG and NSF and ATP5PD and ATP5MF and ATP5PB and ATP5MC3 and ATP5PF and ATP5ME) or (ATP5MG and NSF and ATP5MC1 and ATP5PD and ATP5PF and ATP5PB and ATP5MF and ATP5ME) or (ATP5MG and NSF and ATP5PD and ATP5MF and ATP5PB and ATP5MC2 and ATP5PF and ATP5ME) or (ATP5MC2 and NSF and ATP5PB and ATP5PD and ATP5PF and ATP5ME and ATP5MG and ATP5MF) or (ATP5MG and NSF and ATP5MC1 and ATP5MF and ATP5PD and ATP5PF and ATP5ME and ATP5PB) or (ATP5MC3 and ATP5MG and NSF and ATP5PD and ATP5PB and ATP5PF and ATP5MF and ATP5ME) or (ATP5MG and NSF and ATP5PD and ATP5PB and ATP5PF and ATP5MF and ATP5MC1 and ATP5ME) or (ATP5MC3 and ATP5MG and NSF and ATP5PD and ATP5PB and ATP5MF and ATP5PF and ATP5ME) or (ATP5MC2 and NSF and ATP5PD and ATP5ME and ATP5PB and ATP5MG and ATP5MF and ATP5PF) or (ATP5MG and NSF and ATP5PD and ATP5PF and ATP5MF and ATP5MC1 and ATP5ME and ATP5PB) or (NSF and ATP5PD and ATP5ME and ATP5PB and ATP5MG and ATP5MF and ATP5PF and ATP5MC3) or (ATP5MG and NSF and ATP5PD and ATP5MF and ATP5PF and ATP5ME and ATP5MC3 and ATP5PB) or (ATP5MG and ATP5MC2 and NSF and ATP5PD and ATP5MF and ATP5PB and ATP5PF and ATP5ME) or (ATP5MC3 and ATP5MG and NSF and ATP5PD and ATP5MF and ATP5PF and ATP5ME and ATP5PB) or (NSF and ATP5PB and ATP5PD and ATP5PF and ATP5MC1 and ATP5ME and ATP5MG and ATP5MF) or (ATP5MG and NSF and ATP5PD and ATP5PB and ATP5MF and ATP5PF and ATP5MC3 and ATP5ME) or (ATP5MG and NSF and ATP5MC1 and ATP5PD and ATP5PB and ATP5MF and ATP5PF and ATP5ME) or (ATP5MG and ATP5MC2 and NSF and ATP5PD and ATP5MF and ATP5PB and ATP5PF and ATP5ME) or (ATP5MG and NSF and ATP5PD and ATP5MF and ATP5PB and ATP5MC2 and ATP5PF and ATP5ME) or (NSF and ATP5MF and ATP5PB and ATP5PF and ATP5PD and ATP5MC1 and ATP5ME and ATP5MG) or (ATP5MG and NSF and ATP5MC1 and ATP5PB and ATP5PD and ATP5PF and ATP5MF and ATP5ME) or (ATP5MG and NSF and ATP5PD and ATP5PB and ATP5MF and ATP5PF and ATP5ME and ATP5MC3) or (ATP5MC3 and ATP5MG and NSF and ATP5PD and ATP5PB and ATP5MF and ATP5PF and ATP5ME) or (ATP5MG and NSF and ATP5PD and ATP5MC2 and ATP5PF and ATP5MF and ATP5ME and ATP5PB) or (ATP5MG and NSF and ATP5MC1 and ATP5MF and ATP5PB and ATP5PD and ATP5PF and ATP5ME) or (ATP5MG and NSF and ATP5MC1 and ATP5MF and ATP5PB and ATP5PD and ATP5PF and ATP5ME) or (ATP5MG and NSF and ATP5PD and ATP5MF and ATP5MC2 and ATP5PF and ATP5ME and ATP5PB) or (ATP5MG and NSF and ATP5PD and ATP5MF and ATP5PB and ATP5PF and ATP5ME and ATP5MC3) or (ATP5MC3 and ATP5MG and NSF and ATP5PD and ATP5MF and ATP5PF and ATP5ME and ATP5PB) or (ATP5MC2 and NSF and ATP5PB and ATP5PD and ATP5ME and ATP5MG and ATP5PF and ATP5MF) or (NSF and ATP5MF and ATP5PB and ATP5PD and ATP5PF and ATP5MC1 and ATP5ME and ATP5MG) or (NSF and ATP5MF and ATP5PD and ATP5PF and ATP5ME and ATP5PB and ATP5MG and ATP5MC3) or (ATP5MG and NSF and ATP5PD and ATP5MF and ATP5PB and ATP5PF and ATP5ME and ATP5MC3) or (ATP5MG and NSF and ATP5PD and ATP5PB and ATP5MF and ATP5MC2 and ATP5PF and ATP5ME) or (ATP5MG and NSF and ATP5PD and ATP5MF and ATP5PF and ATP5MC1 and ATP5ME and ATP5PB) or (ATP5MG and NSF and ATP5PD and ATP5MF and ATP5PB and ATP5MC3 and ATP5PF and ATP5ME) or (ATP5MC3 and ATP5MG and NSF and ATP5PD and ATP5PF and ATP5MF and ATP5ME and ATP5PB) or (ATP5MC3 and ATP5MG and NSF and ATP5PD and ATP5MF and ATP5PB and ATP5PF and ATP5ME) or (ATP5MG and ATP5MC2 and NSF and ATP5PD and ATP5MF and ATP5PF and ATP5ME and ATP5PB) or (ATP5MC3 and NSF and ATP5PB and ATP5PD and ATP5PF and ATP5ME and ATP5MG and ATP5MF) or (ATP5MC3 and NSF and ATP5PB and ATP5PD and ATP5ME and ATP5MG and ATP5MF and ATP5PF) or (NSF and ATP5MF and ATP5PB and ATP5PD and ATP5ME and ATP5MG and ATP5MC2 and ATP5PF) or (NSF and ATP5PB and ATP5PD and ATP5PF and ATP5ME and ATP5MC3 and ATP5MG and ATP5MF) or (ATP5MG and NSF and ATP5PD and ATP5MF and ATP5PB and ATP5PF and ATP5ME and ATP5MC3) or (ATP5MG and ATP5MC2 and NSF and ATP5PD and ATP5MF and ATP5PF and ATP5ME and ATP5PB) or (ATP5MG and NSF and ATP5PD and ATP5PB and ATP5MF and ATP5PF and ATP5ME and ATP5MC3) or (NSF and ATP5MF and ATP5PB and ATP5PD and ATP5PF and ATP5MC1 and ATP5ME and ATP5MG) or (ATP5MC2 and NSF and ATP5PB and ATP5PD and ATP5PF and ATP5ME and ATP5MG and ATP5MF) or (ATP5MG and NSF and ATP5PD and ATP5MC2 and ATP5PF and ATP5MF and ATP5ME and ATP5PB) or (ATP5MG and NSF and ATP5MC1 and ATP5PD and ATP5PB and ATP5MF and ATP5PF and ATP5ME) or (ATP5MG and ATP5MC2 and NSF and ATP5PD and ATP5PB and ATP5MF and ATP5PF and ATP5ME) or (NSF and ATP5MF and ATP5PB and ATP5PD and ATP5ME and ATP5MG and ATP5MC2 and ATP5PF) or (ATP5MC3 and NSF and ATP5PF and ATP5PD and ATP5ME and ATP5PB and ATP5MG and ATP5MF) or (ATP5MG and NSF and ATP5MC1 and ATP5PB and ATP5PD and ATP5PF and ATP5MF and ATP5ME) or (ATP5MG and NSF and ATP5MC1 and ATP5PD and ATP5MF and ATP5PB and ATP5PF and ATP5ME) or (ATP5MG and NSF and ATP5MC1 and ATP5PB and ATP5MF and ATP5PD and ATP5PF and ATP5ME) or (ATP5MG and NSF and ATP5PD and ATP5PB and ATP5PF and ATP5MF and ATP5MC1 and ATP5ME) or (ATP5MG and NSF and ATP5PD and ATP5MF and ATP5PB and ATP5PF and ATP5ME and ATP5MC3) or (ATP5MC2 and NSF and ATP5MF and ATP5PB and ATP5PD and ATP5PF and ATP5ME and ATP5MG) or (NSF and ATP5PF and ATP5PD and ATP5ME and ATP5PB and ATP5MG and ATP5MC2 and ATP5MF) or (ATP5MG and NSF and ATP5MC1 and ATP5MF and ATP5PD and ATP5PF and ATP5ME and ATP5PB) or (ATP5MG and NSF and ATP5PD and ATP5PB and ATP5MC2 and ATP5MF and ATP5PF and ATP5ME) or (ATP5MC3 and ATP5MG and NSF and ATP5PD and ATP5MF and ATP5PB and ATP5PF and ATP5ME) or (NSF and ATP5PD and ATP5ME and ATP5PB and ATP5MG and ATP5MF and ATP5MC3 and ATP5PF) or (ATP5MG and ATP5MC2 and NSF and ATP5PD and ATP5MF and ATP5PF and ATP5ME and ATP5PB) or (ATP5MC2 and NSF and ATP5PB and ATP5PD and ATP5ME and ATP5MG and ATP5MF and ATP5PF) or (NSF and ATP5MF and ATP5PB and ATP5PD and ATP5PF and ATP5ME and ATP5MG and ATP5MC3) or (ATP5MG and NSF and ATP5PD and ATP5PB and ATP5MF and ATP5MC3 and ATP5PF and ATP5ME) or (ATP5MC2 and NSF and ATP5PB and ATP5PD and ATP5ME and ATP5MG and ATP5MF and ATP5PF) or (NSF and ATP5PF and ATP5PD and ATP5ME and ATP5MC3 and ATP5PB and ATP5MG and ATP5MF) or (ATP5MC2 and NSF and ATP5MF and ATP5PF and ATP5PD and ATP5ME and ATP5PB and ATP5MG) or (NSF and ATP5PB and ATP5PD and ATP5ME and ATP5MG and ATP5MC2 and ATP5PF and ATP5MF) or (ATP5MG and NSF and ATP5MC1 and ATP5PD and ATP5PF and ATP5MF and ATP5ME and ATP5PB) or (ATP5MC2 and NSF and ATP5PD and ATP5ME and ATP5PB and ATP5MG and ATP5MF and ATP5PF) or (NSF and ATP5PB and ATP5PD and ATP5PF and ATP5ME and ATP5MG and ATP5MC3 and ATP5MF) or (NSF and ATP5MF and ATP5PB and ATP5PF and ATP5PD and ATP5ME and ATP5MG and ATP5MC2) or (NSF and ATP5MF and ATP5PD and ATP5PF and ATP5ME and ATP5PB and ATP5MG and ATP5MC2) or (NSF and ATP5PD and ATP5PF and ATP5MC1 and ATP5ME and ATP5PB and ATP5MG and ATP5MF) or (ATP5MC3 and ATP5MG and NSF and ATP5PD and ATP5MF and ATP5PB and ATP5PF and ATP5ME) or (ATP5MG

Subsystem: Oxidative phosphorylation